Starch and sucrose metabolism in Thermus thermophilus (strain HB27 / ATCC BAA-163 / DSM 7039)
Subsystem of Path2Models BMID000000140556, a genome-scale metabolic model of Thermus thermophilus (strain HB27 / ATCC BAA-163 / DSM 7039). It holds 14 reactions and 18 genes.
The model assigns no subsystems; reactions are grouped by the KEGG pathway of their KEGG reaction, so a group may be only a fragment of its pathway. Arrows are two-way because the pipeline did not curate directions.

1. alpha-D-Glucose 6-phosphate ketol-isomerase (MNXR35757_i), EC 5.3.1.9
   beta-D-fructofuranose 6-phosphate(2-) <=> alpha-D-glucose 6-phosphate(2-)  (intracellular)
   Genes: TTC1710 or MetaCyc_GCAT_1743_MONOMER

2. alpha-D-Glucose 1-phosphate 1,6-phosphomutase (MNXR34277_i), EC 5.4.2.10, 5.4.2.2, 5.4.2.5, 5.4.2.6, 5.4.2.8
   alpha-D-glucose 6-phosphate(2-) <=> alpha-D-glucose 1-phosphate(2-)  (intracellular)
   Genes: TTC1630 or MetaCyc_GCAT_300_MONOMER or MetaCyc_GCAT_1075_MONOMER or MetaCyc_GCAT_1659_MONOMER

3. ATP:alpha-D-glucose-1-phosphate adenylyltransferase (MNXR33815_i), EC 2.7.7.27
   H(+) + ATP + alpha-D-glucose 1-phosphate(2-) <=> diphosphate(3-) + ADP-D-glucose  (intracellular)
   Genes: TTC1976 or MetaCyc_GCAT_2020_MONOMER or MetaCyc_GCAT_2021_MONOMER

4. ADP-glucose:1,4-alpha-D-glucan 4-alpha-D-glucosyltransferase (MNXR59368_i), EC 2.4.1.21
   linear maltodextrin + ADP <=> ADP-D-glucose + linear maltodextrin  (intracellular)
   Genes: TTC1980

5. 1,4-alpha-D-Glucan:orthophosphate alpha-D-glucosyltransferase (MNXR59323_i), EC 2.4.1.1
   linear maltodextrin + alpha-D-glucose 1-phosphate(2-) <=> starch + phosphate  (intracellular)
   Genes: TTC0808

6. 1,4-alpha-D-Glucan:1,4-alpha-D-glucan 4-alpha-D-glycosyltransferase (MNXR59801_i), EC 2.4.1.25
   maltose <=> D-glucopyranose + linear maltodextrin  (intracellular)
   Genes: TTC0897 or TTC0107 or TTC1283 or TT_P0221

7. ATP:alpha-D-glucose 6-phosphotransferase (MNXR14890_i), EC 2.7.1.1, 2.7.1.2
   H(+) + alpha-D-glucose 6-phosphate(2-) + ADP <=> ATP + alpha-D-glucose  (intracellular)
   Genes: TTC1688

8. sucrose alpha-glucohydrolase (MNXR11052_i), EC 3.2.1.20, 3.2.1.21, 3.2.1.22, 3.2.1.26, 3.2.1.48
   sucrose + H2O <=> beta-D-fructofuranose + alpha-D-glucose  (intracellular)
   Genes: TTC0107 or TTC1283 or TT_P0221

9. D-Glucoside glucohydrolase (MNXR59493_i), EC 3.2.1.21
   H2O + D-glucoside <=> a primary alcohol + alpha-D-glucose  (intracellular)
   Genes: TT_P0042

10. maltose glucohydrolase (MNXR14508_i), EC 3.2.1.20
   maltose + H2O <=> 2 alpha-D-glucose  (intracellular)
   Genes: TTC0107 or TTC1283 or TT_P0221 or TTC0897

11. alpha-D-Glucose 6-phosphate phosphohydrolase (MNXR14892_i), EC 3.1.3.9
   H2O + alpha-D-glucose 6-phosphate(2-) <=> phosphate + alpha-D-glucose  (intracellular)
   Genes: TTC1688

12. ATP:D-fructose 6-phosphotransferase (MNXR35952_i), EC 2.7.1.1, 2.7.1.4
   H(+) + ADP + beta-D-fructofuranose 6-phosphate(2-) <=> beta-D-fructofuranose + ATP  (intracellular)
   Genes: TTC0630

13. cellobiose glucohydrolase (MNXR14507_i), EC 3.2.1.21
   H2O + cellobiose <=> 2 beta-D-glucose  (intracellular)
   Genes: TT_P0042

14. 1,4-beta-D-Glucan glucohydrolase (MNXR35780_i), EC 3.2.1.21
   H2O + Cellulose <=> beta-D-glucose + Cellulose  (intracellular)
   Genes: TT_P0042

Genes: TTC1710, MetaCyc_GCAT_1743_MONOMER, TTC1630, MetaCyc_GCAT_300_MONOMER, MetaCyc_GCAT_1075_MONOMER, MetaCyc_GCAT_1659_MONOMER, TTC1688, TTC0630, TT_P0042, TTC0107, TTC1283, TT_P0221, TTC1976, MetaCyc_GCAT_2020_MONOMER, MetaCyc_GCAT_2021_MONOMER, TTC0897, TTC0808, TTC1980